Tricarboxylic acid cycle and glyoxylate/dicarboxylate metabolism in Homo sapiens
Subsystem of HS_578T (SysBioChalmers/EnzymeConstrained_humanModels), a genome-scale metabolic model of Homo sapiens. It holds 40 reactions and 39 genes.

1. HMR_4111, EC 1.1.1.42
   H+ + oxalosuccinate → AKG + CO2  (cytosol)
   Genes: IDH1 or IDH2
   Evidence: PMID 16489927, 9866202

2. HMR_4112, EC 1.1.1.42
   H+ + oxalosuccinate → AKG + CO2  (mitochondria)
   Genes: IDH1 or IDH2
   Evidence: PMID 16489927, 9866202

3. HMR_4209, EC 1.2.4.2
   AKG + H+ + thiamin-PP → 3-carboxy-1-hydroxypropyl-ThPP + CO2  (mitochondria)
   Genes: OGDH or DHTKD1
   Evidence: PMID 10676873, 3207422

4. HMR_6413, EC 1.2.4.2
   3-carboxy-1-hydroxypropyl-ThPP + lipoamide → S-succinyldihydrolipoamide + thiamin-PP  (mitochondria)
   Genes: OGDH or DHTKD1
   Evidence: PMID 10676873

5. HMR_6414, EC 2.3.1.61
   CoA + S-succinyldihydrolipoamide ⇌ dihydrolipoamide + succinyl-CoA  (mitochondria)
   Genes: DLST
   Evidence: PMID 8076640, 9620315

6. HMR_3787, EC 2.8.3.5
   acetoacetate + succinyl-CoA → acetoacetyl-CoA + succinate  (mitochondria)
   Genes: OXCT1
   Evidence: PMID 8751852

7. HMR_4147, EC 6.2.1.4
   CoA + GTP + succinate ⇌ GDP + Pi + succinyl-CoA  (mitochondria)
   Genes: (SUCLG1 and SUCLG2) or (SUCLA2 and SUCLG1)
   Evidence: PMID 2943604, 3422742, 3956747, 9765291

8. HMR_4152, EC 6.2.1.5
   ADP + Pi + succinyl-CoA ⇌ ATP + CoA + succinate  (mitochondria)
   Genes: (SUCLG1 and SUCLG2) or (SUCLA2 and SUCLG1)
   Evidence: PMID 2943604, 3956747, 9765291

9. HMR_4652, EC 1.3.5.1
   fumarate + ubiquinol ⇌ succinate + ubiquinone  (mitochondria)
   Genes: SDHA and SDHB and SDHC and SDHD
   Evidence: PMID 2843227

10. HMR_8743, EC 1.3.5.1
   FADH2 + fumarate ⇌ FAD + succinate  (mitochondria)
   Genes: SDHA and SDHB and SDHC and SDHD

11. HMR_5297, EC 1.2.4.2
   AKG + CoA + NAD+ → CO2 + NADH + succinyl-CoA  (mitochondria)
   Genes: DLD and DLST and OGDH
   Evidence: PMID 18004749, 18206986, 3207422

12. HMR_6411, EC 1.2.4.2
   AKG + H+ + lipoamide → CO2 + S-succinyldihydrolipoamide  (mitochondria)
   Genes: OGDH or DHTKD1
   Evidence: PMID 10676873

13. HMR_4113, EC 1.1.1.42
   H+ + oxalosuccinate → AKG + CO2  (peroxisome)
   Genes: IDH1 or IDH2
   Evidence: PMID 16489927, 9866202

14. HMR_4149, EC 2.3.3.8
   ATP + citrate + CoA → acetyl-CoA + ADP + OAA + Pi  (cytosol)
   Genes: ACLY
   Evidence: PMID 1371749, 7417478

15. HMR_4139, EC 1.1.1.37
   H+ + NADH + OAA ⇌ malate + NAD+  (cytosol)
   Genes: MDH1
   Evidence: PMID 6625603, 7305925

16. HMR_4408, EC 4.2.1.2
   fumarate + H2O ⇌ malate  (cytosol)
   Genes: FH
   Evidence: PMID 7287666

17. HMR_4410, EC 4.2.1.2
   fumarate + H2O ⇌ malate  (mitochondria)
   Genes: FH
   Evidence: PMID 7287666

18. HMR_4141, EC 1.1.1.37
   H+ + NADH + OAA ⇌ malate + NAD+  (mitochondria)
   Genes: MDH2
   Evidence: PMID 6625603, 7305925

19. HMR_4454, EC 4.2.1.3
   citrate ⇌ isocitrate  (cytosol)
   Genes: ACO1 or IREB2
   Evidence: PMID 15263083, 16511074

20. HMR_0710, EC 1.1.1.42
   isocitrate + NADP+ → AKG + CO2 + NADPH  (cytosol)
   Genes: IDH1 or IDH2
   Evidence: PMID 10521434, 15173171

21. HMR_4585, EC 1.1.1.42
   H+ + NADPH + oxalosuccinate ⇌ isocitrate + NADP+  (cytosol)
   Genes: IDH1 or IDH2
   Evidence: PMID 10521434, 16489927, 9866202

22. HMR_4458, EC 4.2.1.3
   cis-aconitate + H2O ⇌ citrate  (mitochondria)
   Genes: ACO2 or ACO1
   Evidence: PMID 15263083, 16511074

23. HMR_4145, EC 2.3.3.1, 2.3.3.3
   citrate + CoA + H+ ⇌ acetyl-CoA + H2O + OAA  (mitochondria)
   Genes: CS
   Evidence: PMID 12549038

24. HMR_4456, EC 4.2.1.3
   citrate ⇌ isocitrate  (mitochondria)
   Genes: ACO2 or ACO1
   Evidence: PMID 15263083, 16511074

25. HMR_3957, EC 1.1.1.41
   isocitrate + NAD+ → AKG + CO2 + NADH  (mitochondria)
   Genes: IDH3G or IDH3B or IDH3A

26. HMR_3958, EC 1.1.1.42
   isocitrate + NADP+ → AKG + CO2 + NADPH  (mitochondria)
   Genes: IDH1 or IDH2

27. HMR_4586, EC 1.1.1.42
   H+ + NADPH + oxalosuccinate ⇌ isocitrate + NADP+  (mitochondria)
   Genes: IDH1 or IDH2
   Evidence: PMID 10521434, 16489927, 9866202

28. HMR_4588, EC 1.1.1.42
   H+ + NADH + oxalosuccinate ⇌ isocitrate + NAD+  (mitochondria)
   Genes: IDH1 or IDH2
   Evidence: PMID 10521434, 16489927, 18484410, 9866202

29. HMR_4589, EC 4.2.1.3
   cis-aconitate + H2O ⇌ isocitrate  (mitochondria)
   Genes: ACO2 or ACO1
   Evidence: PMID 15263083, 16511074

30. HMR_4465, EC 1.1.1.79, 1.1.1.81
   H+ + hydroxypyruvate + NADPH → glycerate + NADP+  (cytosol)
   Genes: GRHPR
   Evidence: PMID 2689175, 4835376, 8120891, 9463747

31. HMR_4587, EC 1.1.1.42
   H+ + NADPH + oxalosuccinate ⇌ isocitrate + NADP+  (peroxisome)
   Genes: IDH1 or IDH2
   Evidence: PMID 10521434, 16489927, 9866202

32. HMR_8772, EC 2.7.1.3
   ATP + D-xylulose → ADP + D-xylulose-1-phosphate + H+  (cytosol)
   Genes: KHK

33. HMR_8773, EC 4.1.2.13
   D-xylulose-1-phosphate ⇌ DHAP + glycolaldehyde  (cytosol)
   Genes: ALDOA or LOC112694756

34. HMR_8775, EC 1.2.1.4, 1.2.1.5
   glycolaldehyde + H2O + NAD+ → glycolate + 2 H+ + NADH  (cytosol)
   Genes: ALDH3B1 or ALDH3A2 or ALDH9A1 or ALDH7A1 or ALDH1A3

35. HMR_8777
   H+ + hydroxypyruvate → CO2 + glycolaldehyde  (mitochondria)

36. HMR_8778, EC 1.2.1.3
   glycolaldehyde + H2O + NAD+ → glycolate + 2 H+ + NADH  (mitochondria)
   Genes: ALDH3A2 or ALDH1B1 or ALDH9A1 or ALDH7A1

37. HMR_8779
   glyoxalate + H+ + NADPH → glycolate + NADP+  (mitochondria)
   Genes: GRHPR

38. HMR_8780, EC 1.1.1.27
   glyoxalate + H2O + NAD+ → 2 H+ + NADH + oxalate  (cytosol)
   Genes: LDHB or UEVLD or LDHD

39. HMR_8782, EC 1.1.1.79, 1.1.1.81
   H+ + hydroxypyruvate + NADH → glycerate + NAD+  (cytosol)
   Genes: GRHPR

40. Hydroxypyruvate Reductase (NADH), EC 1.1.1.27
   3 H+ + 2 hydroxypyruvate + NADH → NAD+ + 2 (S)-Glycerate  (cytosol)
   Genes: (LDHB and LDHA) or LDHB or LDHA or LDHD
   Evidence: PMID 14635115, 5635456

Genes: IDH1, IDH2, OXCT1, IDH3G, IDH3B, IDH3A, MDH1, MDH2, CS, SUCLG1, SUCLG2, SUCLA2, ACLY, OGDH, DHTKD1, FH, ACO1, IREB2, ACO2, GRHPR, SDHA, SDHB, SDHC, SDHD, DLD, DLST, KHK, ALDOA, LOC112694756, ALDH3B1, ALDH3A2, ALDH9A1, ALDH7A1, ALDH1A3, ALDH1B1, LDHB, UEVLD, LDHD, LDHA